Organism: Bos taurus
Category: Metabolite Pathway / Metabolic
Propagated by homology from SMP0019236

## Description
A triglyceride (TG, triacylglycerol, TAG, or triacylglyceride) is an ester derived from glycerol and three fatty acids. Triglycerides are the main constituents of body fat in humans and other animals, as well as vegetable fat. They are also present in the blood to enable the bidirectional transference of adipose fat and blood glucose from the liver, and are a major component of human skin oils. (Wikipedia) De novo biosynthesis of triglycerides is also known as the phosphatidic acid pathway, and it is mainly associated with the liver and adipose tissue. All membrane-localized enzymes are coloured dark green in the image. First, dihydroxyacetone phosphate (or glycerone phosphate) from glycolysis is used by the cytosolic enzyme glycerol-3-phosphate dehydrogenase [NAD(+)] to synthesize sn-glycerol 3-phosphate. Second, the mitochondrial outer membrane enzyme glycerol-3-phosphate acyltransferase esterifies an acyl-group to the sn-1 position of sn-glycerol 3-phosphate to form 1-acyl-sn-glycerol 3-phosphate (lysophosphatidic acid or LPA). The next three steps are localized to the endoplasmic reticulum membrane. The enzyme 1-acyl-sn-glycerol-3-phosphate acyltransferase converts LPA into phosphatidic acid (1,2-diacyl-sn-glycerol 3-phosphate) by esterifying an acyl-group to the sn-2 position of the glycerol backbone. Next, magnesium-dependent phosphatidate phosphatase catalyzes the conversion of phosphatidic acid into diacylglycerol. Last, the enzyme diacylglycerol O-acyltransferase synthesizes triacylglycerol from diacylglycerol and a fatty acyl-CoA.

## Proteins
Glycerol-3-phosphate dehydrogenase [NAD(+)], cytoplasmic (GPD1, Q5EA88)

## Metabolites
Coenzyme A; DG(20:0/18:3(6Z,9Z,12Z)/0:0); Dihydroxyacetone phosphate; Eicosanoyl-CoA; Glycerol 3-phosphate; Hydrogen Ion; LysoPA(20:0/0:0); NAD; NADH; Nervonoyl-CoA; PA(20:0/18:3(6Z,9Z,12Z)); Phosphate; TG(20:0/18:3(6Z,9Z,12Z)/24:1(15Z)); Water; γ-Linolenoyl-CoA

## Reactions among these elements
1. Dihydroxyacetone phosphate + NADH => Glycerol 3-phosphate + NAD; enzyme: Glycerol-3-phosphate dehydrogenase [NAD(+)], cytoplasmic (GPD1)
2. Eicosanoyl-CoA + Glycerol 3-phosphate => Coenzyme A + LysoPA(20:0/0:0); enzyme: Glycerol-3-phosphate acyltransferase (GNPAT)
3. LysoPA(20:0/0:0) + γ-Linolenoyl-CoA => Coenzyme A + PA(20:0/18:3(6Z,9Z,12Z)); enzyme: 1-Acyl-sn-glycerol-3-phosphate acyltransferase
4. PA(20:0/18:3(6Z,9Z,12Z)) + Water => DG(20:0/18:3(6Z,9Z,12Z)/0:0) + Phosphate; enzyme: Phosphatidate phosphatase
5. DG(20:0/18:3(6Z,9Z,12Z)/0:0) + Nervonoyl-CoA => TG(20:0/18:3(6Z,9Z,12Z)/24:1(15Z)) + Coenzyme A; enzyme: Diacylglycerol O-acyltransferase

## References
PMID 16305752, PMID 16276094, PMID 11860120, PMID 19393038, PMID 11827942, PMID 12077321

Pathway: De Novo Triacylglycerol Biosynthesis TG(20:0/18:3(6Z,9Z,12Z)/24:1(15Z)) (SMP0152864, PW154533)